# Cardiolipin Biosynthesis CL(14:1(9Z)/14:1(9Z)/18:3(9Z,12Z,15Z)/22:1(13Z)) (SMP0097077, PW098100)

Organism: Drosophila melanogaster
Category: Metabolic

## Description
Cardiolipin (CL) is an important component of the inner mitochondrial membrane where it constitutes about 20% of the total lipid composition. It is essential for the optimal function of numerous enzymes that are involved in mitochondrial energy metabolism (Wikipedia). Cardiolipin biosynthesis occurs mainly in the mitochondria, but there also exists an alternative synthesis route for CDP-diacylglycerol that takes place in the endoplasmic reticulum. This second route may supplement this pathway. All membrane-localized enzymes are coloured dark green in the image. First, dihydroxyacetone phosphate (or glycerone phosphate) from glycolysis is used by the cytosolic enzyme glycerol-3-phosphate dehydrogenase [NAD(+)] to synthesize sn-glycerol 3-phosphate. Second, the mitochondrial outer membrane enzyme glycerol-3-phosphate acyltransferase esterifies an acyl-group to the sn-1 position of sn-glycerol 3-phosphate to form 1-acyl-sn-glycerol 3-phosphate (lysophosphatidic acid or LPA). Third, the enzyme 1-acyl-sn-glycerol-3-phosphate acyltransferase converts LPA into phosphatidic acid (PA or 1,2-diacyl-sn-glycerol 3-phosphate) by esterifying an acyl-group to the sn-2 position of the glycerol backbone. PA is then transferred to the inner mitochondrial membrane to continue cardiolipin synthesis. Fourth, magnesium-dependent phosphatidate cytidylyltransferase catalyzes the conversion of PA into CDP-diacylglycerol. Fifth, CDP-diacylglycerol--glycerol-3-phosphate 3-phosphatidyltransferase synthesizes phosphatidylglycerophosphate (PGP). Sixth, phosphatidylglycerophosphatase and protein-tyrosine phosphatase dephosphorylates PGP to form phosphatidylglycerol (PG). Last, cardiolipin synthase catalyzes the synthesis of cardiolipin by transferring a phosphatidyl group from a second CDP-diacylglycerol to PG. It requires a divalent metal cation cofactor.

## Reactions and transport
1. NADH + Dihydroxyacetone phosphate + Hydrogen Ion => NAD + Glycerol 3-phosphate; catalysed by Glycerol-3-phosphate dehydrogenase [NAD(+)], cytoplasmic (Gpdh)
2. Myristoleoyl-CoA + Glycerol 3-phosphate => Coenzyme A + LPA(14:1(9Z)/0:0); catalysed by BcDNA.GH07066 (mino)
3. Myristoleoyl-CoA + LPA(14:1(9Z)/0:0) => Coenzyme A + PA(14:1(9Z)/14:1(9Z)); catalysed by 1-acyl-sn-glycerol-3-phosphate acyltransferase (Agpat1)
4. Transport: PA(14:1(9Z)/14:1(9Z)) [Mitochondrial Outer Membrane] => PA(14:1(9Z)/14:1(9Z)) [Mitochondrial Inner Membrane]
5. Cytidine triphosphate + PA(14:1(9Z)/14:1(9Z)) => CDP-DG(14:1(9Z)/14:1(9Z)) + Pyrophosphate; catalysed by Phosphatidate cytidylyltransferase (CdsA-RA); EC 2.7.7.41
6. CDP-DG(14:1(9Z)/14:1(9Z)) + Glycerol 3-phosphate => Cytidine monophosphate + PGP(14:1(9Z)/14:1(9Z)); catalysed by CDP-diacylglycerol--glycerol-3-phosphate 3-phosphatidyltransferase (PL D); EC 2.7.8.5
7. Water + PGP(14:1(9Z)/14:1(9Z)) => PG(14:1(9Z)/14:1(9Z)) + Phosphate; catalysed by Phosphatidylglycerophosphatase and protein-tyrosine phosphatase 1 (PTPMT1)
8. CDP-DG(18:3(9Z,12Z,15Z)/22:1(13Z)) + PG(14:1(9Z)/14:1(9Z)) => Cytidine monophosphate + CL(14:1(9Z)/14:1(9Z)/18:3(9Z,12Z,15Z)/22:1(13Z)); catalysed by Probable cardiolipin synthase (CMP-forming) (CLS)

## Linked pathways
Glycolysis via Dihydroxyacetone phosphate

## Proteins
Phosphatidate cytidylyltransferase (CdsA-RA, B6IDT4); BcDNA.GH07066 (mino, Q9Y137); 1-acyl-sn-glycerol-3-phosphate acyltransferase (Agpat1, Q9VYJ4); Glycerol-3-phosphate dehydrogenase [NAD(+)], cytoplasmic (Gpdh, Q9VML0); CDP-diacylglycerol--glycerol-3-phosphate 3-phosphatidyltransferase (PL D, Q9VE36); Phosphatidylglycerophosphatase and protein-tyrosine phosphatase 1 (PTPMT1, Q9VCI6); Probable cardiolipin synthase (CMP-forming) (CLS, Q9VBN4)

## Metabolites
CDP-DG(14:1(9Z)/14:1(9Z)); CDP-DG(18:3(9Z,12Z,15Z)/22:1(13Z)); CL(14:1(9Z)/14:1(9Z)/18:3(9Z,12Z,15Z)/22:1(13Z)); Coenzyme A; Cytidine monophosphate; Cytidine triphosphate; Dihydroxyacetone phosphate; Glycerol 3-phosphate; Hydrogen Ion; LPA(14:1(9Z)/0:0); Myristoleoyl-CoA; NAD; NADH; PA(14:1(9Z)/14:1(9Z)); PG(14:1(9Z)/14:1(9Z)); PGP(14:1(9Z)/14:1(9Z)); Phosphate; Pyrophosphate; Water

## References
PMID 21676256, PMID 22409430